698950.3 (emmamglass/bacterialvaginosis_interactions): Porphyrin and chlorophyll metabolism
Organism: Gardnerella vaginalis 284V
10 reactions and 11 genes.
The model file names no subsystems; reactions are grouped by the subsystem or pathway that their identifiers have in BiGG, VMH, KEGG or MetaCyc, so a group may be only a fragment of its pathway.
The model names genes by KEGG entries, such as mka:MK0192. These are probably homologs, not this organism's own genes.

1. Magnesium-protoporphyrin IX chelatase (rxn38539_c), EC 6.6.1.1
   Mg + Protoporphyrin + H2O + ATP ⇌ Mg-protoporphyrin IX + ADP + Phosphate + 3 H+  (cytosol)
   Genes: mka:MK0192 or ssan:NX02_18490

2. CobT (rxn38087_c), EC 2.4.2.21
   Dimethylbenzimidazole + Nicotinate ribonucleotide ⇌ Niacin + alpha-Ribazole 5'-phosphate + H+  (cytosol)
   Genes: bpsa:BBU_1201

3. alpha-ribazole 5-phosphate phosphatase (rxn03150_c), EC 3.1.3.73
   H2O + alpha-Ribazole 5'-phosphate → alpha-Ribazole + Phosphate  (cytosol)
   Genes: cjk:jk0669

4. Anaerobic Cobalt Chelatase (rxn37661_c), EC 4.99.1.3
   Co2+ + Sirohydrochlorin ⇌ Cobalt-precorrin 2 + 2 H+  (cytosol)
   Genes: kal:KALB_1452

5. S-Adenosyl-L-Methionine:Cobalt-Precorrin-5B (C1)-Methyltransferase (rxn07587_c), EC 2.1.1.195
   Cobalt-precorrin 5B + S-Adenosyl-L-methionine ⇌ Cobalt-precorrin 6 + S-Adenosyl-homocysteine + H+  (cytosol)
   Genes: fpra:CG447_11805 or pth:PTH_0951

6. 3-vinylbacteriochlorophyllide-a:ferredoxin oxidoreductase (rxn15923_c)
   Chlorophyllide + Reducedferredoxin + 2 H+ ⇌ 2-deacetyl-2-vinyl bacteriochlorophyllide a + Oxidizedferredoxin  (cytosol)
   Genes: paa:Paes_1535

7. 3-hydroxyethylbacteriochlorophyllide-a:ferredoxin oxidoreductase (rxn15930_c)
   2-devinyl-2-hydroxyethylchlorophyllide a + 2 H+ + Reducedferredoxin ⇌ 3-Hydroxyethylbacteriochlorophyllide a + Oxidizedferredoxin  (cytosol)
   Genes: paa:Paes_1535

8. adenosylcobyric acid synthase (glutamine-hydrolysing) (rxn03540_c), EC 6.3.5.10
   Adenosyl cobyrinate diamide + 4 H2O + 4 ATP + 4 L-Glutamine ⇌ Adenosylcobyric acid + 4 ADP + 4 Phosphate + 4 L-Glutamate + 4 H+  (cytosol)
   Genes: dor:Desor_2793

9. (S)-4-Amino-5-oxopentanoate 4,5-aminomutase (rxn38136_c), EC 5.4.3.8
   L-Glutamate1-semialdehyde ⇌ 5-Aminolevulinate  (cytosol)
   Genes: ckp:ckrop_1905

10. Coproporphyrinogen-Iii:S-Adenosyl-L-Methionine Oxidoreductase(Decarboxylating) (rxn32318_c), EC 1.3.98.3, 1.3.99.22
   CoproporphyrinogenIII + 2 S-Adenosyl-L-methionine ⇌ ProtoporphyrinogenIX + 2 5'-Deoxyadenosine + 2 CO2 + 2 L-Methionine  (cytosol)
   Genes: dfo:Dform_00671

Genes: mka:MK0192, ssan:NX02_18490, bpsa:BBU_1201, kal:KALB_1452, fpra:CG447_11805, pth:PTH_0951, paa:Paes_1535, cjk:jk0669, dor:Desor_2793, ckp:ckrop_1905, dfo:Dform_00671